Path2Models BMID000000142310: genome-scale metabolic model of Roseburia intestinalis XB6B4
Generated automatically from KEGG and MetaCyc with the SuBliMinaL Toolbox for the Path2Models project (PMID 24180668). The file also holds 758 placeholder transport steps without genes, one for each metabolite, which are not listed.

The model has 698 reactions, 1458 metabolites and 458 genes. Metabolites by compartment: intracellular 713, extracellular 712, biomass 33.
The model assigns no subsystems; reactions are grouped by the KEGG pathway of their KEGG reaction, so a group may be only a fragment of its pathway. Arrows are two-way because the pipeline did not curate directions.

Subsystems (reactions, genes):
- Purine metabolism: 68, 48
- Pyrimidine metabolism: 57, 37
- Fatty acid biosynthesis: 34, 7
- Glycolysis / Gluconeogenesis: 32, 34
- Arginine and proline metabolism: 32, 25
- Amino sugar and nucleotide sugar metabolism: 31, 37
- Cysteine and methionine metabolism: 28, 24
- Phenylalanine, tyrosine and tryptophan biosynthesis: 28, 23
- Pyruvate metabolism: 27, 22
- Porphyrin and chlorophyll metabolism: 26, 17
- Starch and sucrose metabolism: 25, 45
- Valine, leucine and isoleucine biosynthesis: 24, 12
- Aminoacyl-tRNA biosynthesis: 24, 25
- One carbon pool by folate: 23, 11
- Galactose metabolism: 21, 22
- Alanine, aspartate and glutamate metabolism: 21, 25
- Carbon fixation pathways in prokaryotes: 20, 27
- Glycine, serine and threonine metabolism: 19, 21
- Methane metabolism: 18, 25
- Pantothenate and CoA biosynthesis: 18, 15
- Carbon fixation in photosynthetic organisms: 17, 18
- Pentose phosphate pathway: 17, 21
- Citrate cycle (TCA cycle): 17, 17
- Nicotinate and nicotinamide metabolism: 16, 9
- Fructose and mannose metabolism: 15, 14
- Pentose and glucuronate interconversions: 15, 14
- Glycerophospholipid metabolism: 15, 16
- Reactions with no subsystem: 14, 23
- Peptidoglycan biosynthesis: 14, 12
- Lysine biosynthesis: 13, 12
- Terpenoid backbone biosynthesis: 13, 8
- Glyoxylate and dicarboxylate metabolism: 12, 16
- Thiamine metabolism: 11, 9
- Histidine metabolism: 10, 10
- Folate biosynthesis: 10, 4
- Biotin metabolism: 9, 8
- Cyanoamino acid metabolism: 8, 18
- Propanoate metabolism: 8, 12
- Riboflavin metabolism: 8, 4
- Butanoate metabolism: 7, 9
- Nitrogen metabolism: 7, 9
- Glycerolipid metabolism: 7, 11
- Valine, leucine and isoleucine degradation: 7, 3
- Selenocompound metabolism: 7, 7
- Streptomycin biosynthesis: 7, 10
- Sulfur metabolism: 6, 4
- Glutathione metabolism: 6, 3
- Phenylalanine metabolism: 6, 4
- D-Glutamine and D-glutamate metabolism: 5, 9
- Inositol phosphate metabolism: 4, 2
- Biosynthesis of unsaturated fatty acids: 4, 4
- C5-Branched dibasic acid metabolism: 4, 6
- Polyketide sugar unit biosynthesis: 4, 4
- Glucosinolate biosynthesis: 3, 1
- beta-Alanine metabolism: 3, 3
- Ubiquinone and other terpenoid-quinone biosynthesis: 3, 4
- Tyrosine metabolism: 3, 2
- Taurine and hypotaurine metabolism: 3, 6
- Vitamin B6 metabolism: 3, 4
- Ascorbate and aldarate metabolism: 2, 2
- Novobiocin biosynthesis: 2, 3
- Isoquinoline alkaloid biosynthesis: 2, 2
- Tropane, piperidine and pyridine alkaloid biosynthesis: 2, 2
- Phosphonate and phosphinate metabolism: 2, 2
- D-Alanine metabolism: 2, 2
- Benzoate degradation: 2, 2
- Fatty acid degradation: 2, 2
- Lysine degradation: 2, 2
- Tryptophan metabolism: 2, 2
- Primary bile acid biosynthesis: 2, 2
- Aminobenzoate degradation: 2, 2
- Caprolactam degradation: 1, 1
- Benzoxazinoid biosynthesis: 1, 1
- Butirosin and neomycin biosynthesis: 1, 3
- Biosynthesis of vancomycin group antibiotics: 1, 1
- Tetracycline biosynthesis: 1, 1
- Aflatoxin biosynthesis: 1, 1
- Nitrotoluene degradation: 1, 3
- Zeatin biosynthesis: 1, 1
- Glycosaminoglycan degradation: 1, 1
- Phenylpropanoid biosynthesis: 1, 13
- Biosynthesis of ansamycins: 1, 4

Biomass reaction BIOMASS_REACTION: glycine + L-tyrosine zwitterion + L-aspartate(1-) + L-lysinium(1+) + L-threonine zwitterion + L-isoleucine zwitterion + L-leucine zwitterion + L-valine zwitterion + L-argininium(1+) + L-asparagine zwitterion + glutamate(1-) + L-glutamine zwitterion + L-proline + L-histidine zwitterion + L-alanine zwitterion + L-serine + L-cysteine zwitterion + L-methionine zwitterion + L-phenylalanine + L-tryptophan zwitterion + AMP + GMP(3-) + CMP + UMP(2-) + dAMP + dGMP(2-) + dCMP(2-) + dTMP + glycogen + ATP => ADP + phosphate + biomass